One subsystem of Lactobacillus plantarum WCFS1 (Tjmoutinho/Lactobacillus), a genome-scale metabolic model of Lactiplantibacillus plantarum WCFS1: 10 reactions and 2 genes.
The model file names no subsystems; reactions are grouped by the subsystem or pathway that their identifiers have in BiGG, VMH, KEGG or MetaCyc, so a group may be only a fragment of its pathway.

- NADH + 2 H+ + (2E)-Dodecenoyl-[acp] -> NAD + Dodecanoyl-ACP in the cytosol. Dodecanoyl-[acyl-carrier protein]:malonyl-CoA C-acyltransferase(decarboxylating, oxoacyl- and enoyl-reducing) (EC 1.3.1.9, 2.3.1.86), encoded by 220668_._9_._peg_._1420.
- NADH + 2 H+ + (2E)-Decenoyl-[acp] -> NAD + Decanoyl-ACP in the cytosol. Decanoyl-[acyl-carrier protein]:malonyl-CoA C-acyltransferase(decarboxylating, oxoacyl- and enoyl-reducing) (EC 1.3.1.9, 2.3.1.86), encoded by 220668_._9_._peg_._1420.
- NADH + 2 H+ + But-2-enoyl-[acyl-carrier protein] -> NAD + Butyryl-ACP in the cytosol. Butyryl-[acyl-carrier protein]:malonyl-CoA C-acyltransferase(decarboxylating, oxoacyl- and enoyl-reducing) (EC 1.3.1.9, 2.3.1.86), encoded by 220668_._9_._peg_._1420.
- NADH + H+ + (2E)-Octadecenoyl-[acp] <-> NAD + Stearoyl-[acyl-carrier protein] in the cytosol. rxn07579 (EC 1.3.1.-, 1.3.1.9), encoded by 220668_._9_._peg_._1420.
- NADH + H+ + (2E)-Octenoyl-[acp] -> NAD + Octanoyl-ACP in the cytosol. Octanoyl-[acyl-carrier protein]:malonyl-CoA C-acyltransferase(decarboxylating, oxoacyl- and enoyl-reducing) (EC 1.3.1.9, 2.3.1.86), encoded by 220668_._9_._peg_._1420.
- NADH + H+ + (2E)-Hexadecenoyl-[acp] -> NAD + hexadecanoyl-acp in the cytosol. Hexadecanoyl-[acyl-carrier protein]:malonyl-CoA C-acyltransferase(decarboxylating, oxoacyl- and enoyl-reducing) (EC 1.3.1.9, 2.3.1.86), encoded by 220668_._9_._peg_._1420.
- CoA + H+ + hexadecanoyl-acp <-> Palmitoyl-CoA + ACP in the cytosol. [Acyl-carrier-protein] acetyltransferase, encoded by 220668_._9_._peg_._1412.
- H+ + Malonyl-CoA + ACP <-> CoA + Malonyl-acyl-carrierprotein- in the cytosol. Malonyl-CoA:[acyl-carrier-protein] S-malonyltransferase (EC 2.3.1.39, 2.3.1.85, 2.3.1.86), encoded by 220668_._9_._peg_._1412.
- NADH + 2 H+ + (2E)-Tetradecenoyl-[acp] -> NAD + Myristoyl-ACP in the cytosol. Tetradecanoyl-[acyl-carrier protein]:malonyl-CoA C-acyltransferase(decarboxylating, oxoacyl- and enoyl-reducing) (EC 1.3.1.9, 2.3.1.86), encoded by 220668_._9_._peg_._1420.
- NADH + H+ + (2E)-Hexenoyl-[acp] -> NAD + Hexanoyl-ACP in the cytosol. Hexanoyl-[acyl-carrier protein]:malonyl-CoA C-acyltransferase(decarboxylating, oxoacyl- and enoyl-reducing) (EC 1.3.1.9, 2.3.1.86), encoded by 220668_._9_._peg_._1420.

Subsystem: Fatty acid biosynthesis